Valine, leucine and isoleucine degradation in Synechococcus sp. (strain ATCC 27167 / PCC 6312)
Subsystem of Path2Models BMID000000142691, a genome-scale metabolic model of Synechococcus sp. (strain ATCC 27167 / PCC 6312). It holds 11 reactions and 8 genes.
The model assigns no subsystems; reactions are grouped by the KEGG pathway of their KEGG reaction, so a group may be only a fragment of its pathway. Arrows are two-way because the pipeline did not curate directions.

reaction | equation | compartment | EC | gene rule | PMID
MNXR6030_i: L-Alanine:3-oxopropanoate aminotransferase | L-alanine zwitterion + (S)-methylmalonate semialdehyde <-> (S)-3-aminoisobutyric acid zwitterion + pyruvate | intracellular | 2.6.1.18 | Syn6312_2677 | -
MNXR5949_i: L-Isoleucine:oxygen oxidoreductase (deaminating) | H2O + L-isoleucine zwitterion + dioxygen <-> NH4(+) + hydrogen peroxide + (S)-3-methyl-2-oxovalerate | intracellular | 1.4.3.2 | Syn6312_0577 or Syn6312_1280 | -
MNXR31743_i: L-Isoleucine:2-oxoglutarate aminotransferase | 2-oxoglutarate + L-isoleucine zwitterion <-> (S)-3-methyl-2-oxovalerate + L-glutamate | intracellular | 2.6.1.42, 2.6.1.67 | Syn6312_0577 or Syn6312_1280 | -
MNXR60447_i: R07603 | 2 H(+) + (S)-3-methyl-2-oxovalerate + Thiamine diphosphate <-> CO(2) + 2-Methyl-1-hydroxybutyl-TPP | intracellular | 1.2.4.4 | Syn6312_2283 | -
MNXR60448_i: R07604 | H(+) + [Dihydrolipoyllysine-residue (2-methylpropanoyl)transferase] S-(2-methylbutanoyl)dihydrolipoyllysine + Thiamine diphosphate <-> 2-Methyl-1-hydroxybutyl-TPP + Enzyme N6-(lipoyl)lysine | intracellular | 1.2.4.4 | Syn6312_2283 | -
MNXR60456_i: enzyme N6-(dihydrolipoyl)lysine:NAD+ oxidoreductase | H(+) + NADH(2-) + Enzyme N6-(lipoyl)lysine <-> dihydrolipoylprotein + NAD(+) | intracellular | 1.8.1.4 | Syn6312_2283 or Syn6312_0124 or Syn6312_1467 or Syn6312_2351 | -
MNXR59455_i: (S)-2-methylbutanoyl-CoA:enzyme N6-(dihydrolipoyl)lysine S-(2-methylbutanoyl)transferase | dihydrolipoylprotein + 2-methylbutanoyl-CoA <-> CoA + [Dihydrolipoyllysine-residue (2-methylpropanoyl)transferase] S-(2-methylbutanoyl)dihydrolipoyllysine | intracellular | 2.3.1.168 | Syn6312_2283 | -
MNXR5732_i: L-leucine:NAD+ oxidoreductase (deaminating) | H(+) + NADH(2-) + NH4(+) + 4-methyl-2-oxopentanoate <-> L-leucine zwitterion + H2O + NAD(+) | intracellular | 1.4.1.9 | Syn6312_0577 or Syn6312_1280 | -
MNXR31792_i: L-Leucine:2-oxoglutarate aminotransferase | 4-methyl-2-oxopentanoate + L-glutamate <-> L-leucine zwitterion + 2-oxoglutarate | intracellular | 2.6.1.42, 2.6.1.6, 2.6.1.67 | Syn6312_0577 or Syn6312_1280 | -
MNXR32586_i: L-Valine:2-oxoglutarate aminotransferase | 3-methyl-2-oxobutanoate + L-glutamate <-> L-valine zwitterion + 2-oxoglutarate | intracellular | 2.6.1.42, 2.6.1.6 | Syn6312_0577 or Syn6312_1280 or Syn6312_1958 | -
MNXR14818_i: L-Valine:NAD+ oxidoreductase(deaminating) | H(+) + NADH(2-) + NH4(+) + 3-methyl-2-oxobutanoate <-> L-valine zwitterion + H2O + NAD(+) | intracellular | 1.4.1.23, 1.4.1.9 | Syn6312_0577 or Syn6312_1280 or Syn6312_1958 | -